One subsystem of Path2Models BMID000000140667, a genome-scale metabolic model of Desulfotomaculum acetoxidans (strain ATCC 49208 / DSM 771 / VKM B-1644): 1 reaction and 2 genes.
The model assigns no subsystems; reactions are grouped by the KEGG pathway of their KEGG reaction, so a group may be only a fragment of its pathway. Arrows are two-way because the pipeline did not curate directions.

1. D-glyceraldehyde-3-phosphate aldose-ketose-isomerase, EC 5.3.1.1
   glycerone phosphate <-> D-glyceraldehyde 3-phosphate  (intracellular)
   Genes: Dtox_3935 or MetaCyc_GHUF_4031_MONOMER

Subsystem: Inositol phosphate metabolism